One subsystem of Achromobacter xylosoxidans DC32_G1318 (cristalzucsd/Achromobacter_xylosoxidans), a genome-scale metabolic model of Achromobacter xylosoxidans: 191 reactions and 153 genes.
The model file names no subsystems; reactions are grouped by the subsystem or pathway that their identifiers have in BiGG, VMH, KEGG or MetaCyc, so a group may be only a fragment of its pathway.

reaction | equation | compartment | EC | gene rule | PMID
3,4-Dihydroxy-2-butanone-4-phosphate synthase | D-Ribulose 5-phosphate → H+ + 3,4-dihydroxy-2-butanone 4-phosphate + Formate | cytoplasm | 4.1.99.12 | fig|85698.284.peg.842 | -
Riboflavin synthase | 4-(1-D-Ribitylamino)-5-aminouracil + 3,4-dihydroxy-2-butanone 4-phosphate → 6,7-Dimethyl-8-(1-D-ribityl)lumazine + Phosphate + 2 H2O | cytoplasm | 2.5.1.9, 2.5.1.78 | fig|85698.284.peg.1917 or fig|85698.284.peg.843 | -
Riboflavin synthase | 2 6,7-Dimethyl-8-(1-D-ribityl)lumazine → 4-(1-D-Ribitylamino)-5-aminouracil + Riboflavin | cytoplasm | 2.5.1.9 | fig|85698.284.peg.1917 | -
Riboflavin kinase | ATP + Riboflavin → H+ + ADP + FMN | cytoplasm | 2.7.1.26 | fig|85698.284.peg.3296 | -
FMN adenylyltransferase | H+ + ATP + FMN → Diphosphate + Flavin adenine dinucleotide oxidized | cytoplasm | 2.7.7.2 | fig|85698.284.peg.3296 | -
FMN reductase | H+ + FMN + Nicotinamide adenine dinucleotide phosphate - reduced → Nicotinamide adenine dinucleotide phosphate + Reduced FMN | cytoplasm | 1.5.1.38, 1.5.1.39, 1.5.1.- | fig|85698.284.peg.5757 | -
FMN reductase | H+ + FMN + Nicotinamide adenine dinucleotide - reduced → Nicotinamide adenine dinucleotide + Reduced FMN | cytoplasm | 1.5.1.41, 1.5.1.42, 1.5.1.36, 1.5.1.39, 1.5.1.- | fig|85698.284.peg.1518 or fig|85698.284.peg.5757 | -
Flavin reductase | H+ + Riboflavin + Nicotinamide adenine dinucleotide phosphate - reduced → Nicotinamide adenine dinucleotide phosphate + Reduced riboflavin | cytoplasm | 1.5.1.41, 1.5.1.30 | fig|85698.284.peg.1518 or fig|85698.284.peg.991 | -
Flavin reductase (NAD) | H+ + Riboflavin + Nicotinamide adenine dinucleotide - reduced → Nicotinamide adenine dinucleotide + Reduced riboflavin | cytoplasm | 1.5.1.41, 1.5.1.36 | fig|85698.284.peg.1518 | -
Glutathione oxidoreductase | H+ + Nicotinamide adenine dinucleotide phosphate - reduced + Oxidized glutathione ⇌ 2 Reduced glutathione + Nicotinamide adenine dinucleotide phosphate | cytoplasm | 1.8.1.7 | fig|85698.284.peg.1763 | -
Formaldehyde glutathione ligase (spontaneous) | Reduced glutathione + Formaldehyde ⇌ Hydroxymethylglutathione | cytoplasm | 4.4.1.22 | none (spontaneous) | -
Formaldehyde dehydrogenase | Nicotinamide adenine dinucleotide + Hydroxymethylglutathione ⇌ H+ + S-Formylglutathione + Nicotinamide adenine dinucleotide - reduced | cytoplasm | 1.1.1.284 | fig|85698.284.peg.5800 | -
S-Formylglutathione hydralase | H2O + S-Formylglutathione → H+ + Reduced glutathione + Formate | cytoplasm | 3.1.2.12 | fig|85698.284.peg.5871 or fig|85698.284.peg.5871 | -
NAD diphosphatase | Nicotinamide adenine dinucleotide + H2O → 2 H+ + NMN + AMP | cytoplasm | 3.6.1.22, 3.6.1.9 | fig|85698.284.peg.4657 | -
Nicotinamide-nucleotide amidase | H2O + NMN → Ammonium + Nicotinate D-ribonucleotide | cytoplasm | 3.5.1.42 | fig|85698.284.peg.3717 or fig|85698.284.peg.850 | -
Hydroxymethylpyrimidine kinase (ATP) | ATP + 4-Amino-5-hydroxymethyl-2-methylpyrimidine → H+ + 4-Amino-2-methyl-5-phosphomethylpyrimidine + ADP | cytoplasm | 2.7.1.49 | fig|85698.284.peg.5595 or fig|85698.284.peg.5494 | -
Phosphomethylpyrimidine kinase | 4-Amino-2-methyl-5-phosphomethylpyrimidine + ATP → ADP + 2-Methyl-4-amino-5-hydroxymethylpyrimidine diphosphate | cytoplasm | 2.7.4.7 | fig|85698.284.peg.5595 or fig|85698.284.peg.5494 | -
Thiamine-phosphate diphosphorylase | H+ + 2-Methyl-4-amino-5-hydroxymethylpyrimidine diphosphate + 4-Methyl-5-(2-phosphoethyl)-thiazole → Diphosphate + Thiamin monophosphate | cytoplasm | 2.5.1.3 | fig|85698.284.peg.5495 | -
Thiamine-phosphate kinase | ATP + Thiamin monophosphate → Thiamine diphosphate + ADP | cytoplasm | 2.7.4.16 | fig|85698.284.peg.848 | -
2-Methyl-4-amino-5-hydroxymethylpyrimidine diphosphatase | H2O + 2-Methyl-4-amino-5-hydroxymethylpyrimidine diphosphate → H+ + 4-Amino-2-methyl-5-phosphomethylpyrimidine + Phosphate | cytoplasm | - | fig|85698.284.peg.1854 | -
NAD kinase | Nicotinamide adenine dinucleotide + ATP → H+ + ADP + Nicotinamide adenine dinucleotide phosphate | cytoplasm | 2.7.1.23 | fig|85698.284.peg.4865 | -
Isochorismate synthase | Chorismate → Isochorismate | cytoplasm | 5.4.4.2 | fig|85698.284.peg.5109 | -
Isochorismatase | Isochorismate + H2O → Pyruvate + 2,3-Dihydro-2,3-dihydroxybenzoate | cytoplasm | 3.3.2.1 | fig|85698.284.peg.5500 or fig|85698.284.peg.5020 or fig|85698.284.peg.3417 | -
1-deoxy-D-xylulose 5-phosphate synthase | H+ + Glyceraldehyde 3-phosphate + Pyruvate → 1-deoxy-D-xylulose 5-phosphate + CO2 | cytoplasm | 2.2.1.7 | fig|85698.284.peg.4343 | -
1-deoxy-D-xylulose reductoisomerase | H+ + 1-deoxy-D-xylulose 5-phosphate + Nicotinamide adenine dinucleotide phosphate - reduced → 2-C-methyl-D-erythritol 4-phosphate + Nicotinamide adenine dinucleotide phosphate | cytoplasm | 1.1.1.267 | fig|85698.284.peg.2072 | -
2-C-methyl-D-erythritol 4-phosphate cytidylyltransferase | H+ + CTP + 2-C-methyl-D-erythritol 4-phosphate → 4-(cytidine 5'-diphospho)-2-C-methyl-D-erythritol + Diphosphate | cytoplasm | 2.7.7.60 | fig|85698.284.peg.4670 | -
4-(cytidine 5'-diphospho)-2-C-methyl-D-erythritol kinase | 4-(cytidine 5'-diphospho)-2-C-methyl-D-erythritol + ATP → H+ + 2-phospho-4-(cytidine 5'-diphospho)-2-C-methyl-D-erythritol + ADP | cytoplasm | 2.7.1.148 | fig|85698.284.peg.815 | -
2-C-methyl-D-erythritol 2,4-cyclodiphosphate synthase | 2-phospho-4-(cytidine 5'-diphospho)-2-C-methyl-D-erythritol → 2-C-methyl-D-erythritol 2,4-cyclodiphosphate + CMP | cytoplasm | 4.6.1.12 | fig|85698.284.peg.4669 | -
2C-methyl-D-erythritol 2,4 cyclodiphosphate dehydratase | 2 Flavodoxin reduced + H+ + 2-C-methyl-D-erythritol 2,4-cyclodiphosphate → H2O + 2 Flavodoxin semi oxidized + 1-hydroxy-2-methyl-2-(E)-butenyl 4-diphosphate | cytoplasm | - | fig|85698.284.peg.1537 | -
1-hydroxy-2-methyl-2-(E)-butenyl 4-diphosphate reductase (dmpp) | H+ + 1-hydroxy-2-methyl-2-(E)-butenyl 4-diphosphate + Nicotinamide adenine dinucleotide - reduced → Nicotinamide adenine dinucleotide + H2O + Dimethylallyl diphosphate | cytoplasm | 1.17.1.2 | fig|85698.284.peg.4376 | -
Dimethylallyltranstransferase | Isopentenyl diphosphate + Dimethylallyl diphosphate → Geranyl diphosphate + Diphosphate | cytoplasm | 2.5.1.1 | fig|85698.284.peg.4344 or fig|85698.284.peg.410 | -
Geranyltranstransferase | Geranyl diphosphate + Isopentenyl diphosphate → Diphosphate + Farnesyl diphosphate | cytoplasm | 2.5.1.10 | fig|85698.284.peg.4344 | -
Undecaprenyl diphosphate synthase | Farnesyl diphosphate + 8 Isopentenyl diphosphate → 8 Diphosphate + Undecaprenyl diphosphate | cytoplasm | 2.5.1.31 | fig|85698.284.peg.2070 | -
Heme O synthase | Farnesyl diphosphate + H2O + Protoheme → Diphosphate + Heme O | cytoplasm | 2.5.1.- | fig|85698.284.peg.5856 | -
Octaprenyl pyrophosphate synthase | Farnesyl diphosphate + 5 Isopentenyl diphosphate → All-trans-Octaprenyl diphosphate + 5 Diphosphate | cytoplasm | 2.5.1.90 | fig|85698.284.peg.410 | -
Hydroxybenzoate octaprenyltransferase | 4-Hydroxybenzoate + All-trans-Octaprenyl diphosphate → Diphosphate + 3-Octaprenyl-4-hydroxybenzoate | cytoplasm | 2.5.1.39 | fig|85698.284.peg.138 | -
Octaprenyl-hydroxybenzoate decarboxylase | H+ + 3-Octaprenyl-4-hydroxybenzoate → 2-Octaprenylphenol + CO2 | cytoplasm | 4.1.1.98 | fig|85698.284.peg.1229 | -
2-Octaprenylphenol hydroxylase (anaerobic) | Nicotinamide adenine dinucleotide + 2 ATP + 2-Octaprenylphenol + 3 H2O → 3 H+ + 2 ADP + 2 Phosphate + 2-Octaprenyl-6-hydroxyphenol + Nicotinamide adenine dinucleotide - reduced | cytoplasm | - | - | -
2-octaprenyl-6-hydroxyphenol methylase | S-Adenosyl-L-methionine + 2-Octaprenyl-6-hydroxyphenol → H+ + S-Adenosyl-L-homocysteine + 2-Octaprenyl-6-methoxyphenol | cytoplasm | 2.1.1.222 | fig|85698.284.peg.4453 | -
2-octaprenyl-6-methoxyphenol hydroxylase (NADPH) | H+ + O2 + 2-Octaprenyl-6-methoxyphenol + Nicotinamide adenine dinucleotide phosphate - reduced → Nicotinamide adenine dinucleotide phosphate + H2O + 2-Octaprenyl-6-methoxy-1,4-benzoquinol | cytoplasm | - | fig|85698.284.peg.5000 | -
2-Octaprenyl-6-methoxy-benzoquinol methylase | S-Adenosyl-L-methionine + 2-Octaprenyl-6-methoxy-1,4-benzoquinol → H+ + S-Adenosyl-L-homocysteine + 2-Octaprenyl-3-methyl-6-methoxy- 1,4-benzoquinol | cytoplasm | 2.1.1.201 | fig|85698.284.peg.5603 | -
2-Octaprenyl-3-methyl-6-methoxy-1,4-benzoquinol hydroxylase (NADPHl) | H+ + O2 + Nicotinamide adenine dinucleotide phosphate - reduced + 2-Octaprenyl-3-methyl-6-methoxy- 1,4-benzoquinol → Nicotinamide adenine dinucleotide phosphate + 2-Octaprenyl-3-methyl-5-hydroxy-6-methoxy-1,4-benzoquinol + H2O | cytoplasm | - | fig|85698.284.peg.5712 | -
3-Dimethylubiquinonol 3-methyltransferase | S-Adenosyl-L-methionine + 2-Octaprenyl-3-methyl-5-hydroxy-6-methoxy-1,4-benzoquinol → H+ + Ubiquinol-8 + S-Adenosyl-L-homocysteine | cytoplasm | 2.1.1.64 | fig|85698.284.peg.4453 | -
2-Octaprenylphenol hydroxylase (NADPH) | H+ + O2 + 2-Octaprenylphenol + Nicotinamide adenine dinucleotide phosphate - reduced → Nicotinamide adenine dinucleotide phosphate + H2O + 2-Octaprenyl-6-hydroxyphenol | cytoplasm | - | fig|85698.284.peg.5712 | -
1-hydroxy-2-methyl-2-(E)-butenyl 4-diphosphate reductase (ipdp) | H+ + 1-hydroxy-2-methyl-2-(E)-butenyl 4-diphosphate + Nicotinamide adenine dinucleotide - reduced → Nicotinamide adenine dinucleotide + H2O + Isopentenyl diphosphate | cytoplasm | 1.17.1.2 | fig|85698.284.peg.4376 | -
Thiazole phosphate synthesis | IscS with bound sulfur + H+ + 1-deoxy-D-xylulose 5-phosphate + ATP + Dehydroglycine + Nicotinamide adenine dinucleotide phosphate - reduced → Diphosphate + Nicotinamide adenine dinucleotide phosphate + 2 H2O + 4-Methyl-5-(2-phosphoethyl)-thiazole + AMP + IscS sulfur acceptor protein + CO2 | cytoplasm | - | fig|85698.284.peg.3236 and fig|85698.284.peg.397 | -
ISC Cysteine desulfuration | L-Cysteine + IscS sulfur acceptor protein → IscS with bound sulfur + L-Alanine | cytoplasm | - | fig|85698.284.peg.3236 | -
Alanine transaminase | Pyridoxal 5'-phosphate + L-Alanine → Pyridoxamine 5'-phosphate + Pyruvate | cytoplasm | - | fig|85698.284.peg.6043 or fig|85698.284.peg.4572 or fig|85698.284.peg.5416 | -
Pyridoxamine 5'-phosphate oxidase | O2 + Pyridoxamine 5'-phosphate + H2O → Pyridoxal 5'-phosphate + Ammonium + Hydrogen peroxide | cytoplasm | 1.4.3.5 | fig|85698.284.peg.5121 | -
D-alanine transaminase | Pyridoxal 5'-phosphate + D-Alanine → Pyridoxamine 5'-phosphate + Pyruvate | cytoplasm | - | fig|85698.284.peg.5416 or fig|85698.284.peg.6043 or fig|85698.284.peg.4572 | -
Hypothetical enyme | Pyridoxamine 5'-phosphate + H2O → Pyridoxamine + Phosphate | cytoplasm | 3.1.3.74 | fig|85698.284.peg.323 | -
Pyridoxamine kinase | Pyridoxamine + ATP → H+ + ADP + Pyridoxamine 5'-phosphate | cytoplasm | 2.7.1.35 | fig|85698.284.peg.3546 | -
Pyridoxal 5-phosphate phosphatase | Pyridoxal 5'-phosphate + H2O → Phosphate + Pyridoxal | cytoplasm | 3.1.3.74 | fig|85698.284.peg.323 | -
Pyridoxal kinase | ATP + Pyridoxal → Pyridoxal 5'-phosphate + H+ + ADP | cytoplasm | 2.7.1.35 | fig|85698.284.peg.3546 | -
8-amino-7-oxononanoate synthase | Pimeloyl-[acyl-carrier protein] + L-Alanine → 8-Amino-7-oxononanoate + CO2 + Acyl carrier protein | cytoplasm | 2.3.1.47 | fig|85698.284.peg.4046 | -
Adenosylmethionine-8-amino-7-oxononanoate transaminase | S-Adenosyl-L-methionine + 8-Amino-7-oxononanoate ⇌ 7,8-Diaminononanoate + S-Adenosyl-4-methylthio-2-oxobutanoate | cytoplasm | 2.6.1.62 | fig|85698.284.peg.4045 | -
Dethiobiotin synthase | ATP + 7,8-Diaminononanoate + CO2 → 3 H+ + ADP + Phosphate + Dethiobiotin | cytoplasm | 6.3.3.3 | fig|85698.284.peg.4049 | -
Biotin synthase | S-Adenosyl-L-methionine + [2Fe-2S] iron-sulfur cluster + Dethiobiotin → H+ + L-Methionine + 5'-Deoxyadenosine + [2Fe-1S] desulfurated iron-sulfur cluster + Biotin | cytoplasm | - | fig|85698.284.peg.1193 | -
SUF [2Fe-2S] regeneration | SufSE with bound sulfur + ATP + H2O + [2Fe-1S] desulfurated iron-sulfur cluster + SufBCD scaffold complex → 5 H+ + SufBCD with bound [2Fe-2S] cluster + ADP + Phosphate + SufSE sulfur acceptor complex | cytoplasm | - | fig|85698.284.peg.1109 | -
SUF [2Fe-2S] Transfer | 4 H+ + SufBCD with bound [2Fe-2S] cluster → SufBCD scaffold complex + [2Fe-2S] iron-sulfur cluster | cytoplasm | - | fig|85698.284.peg.3234 | -
SUF Cysteine desulfuration | L-Cysteine + SufSE sulfur acceptor complex → SufSE with bound sulfur + L-Alanine | cytoplasm | - | fig|85698.284.peg.4326 | -
ISC [2Fe-2S] regeneration | IscS with bound sulfur + [2Fe-1S] desulfurated iron-sulfur cluster + IscU scaffold protein → IscU with bound [2Fe-2S] cluster + 4 H+ + IscS sulfur acceptor protein | cytoplasm | - | fig|85698.284.peg.3236 and fig|85698.284.peg.3235 | -
ISC [2Fe-2S] Transfer | IscU with bound [2Fe-2S] cluster + 4 H+ → [2Fe-2S] iron-sulfur cluster + IscU scaffold protein | cytoplasm | - | fig|85698.284.peg.3234 and fig|85698.284.peg.3235 | -
ISC [2Fe-2S] Synthesis | 2 IscS with bound sulfur + Flavin adenine dinucleotide reduced + 2 Fe2+ + IscU scaffold protein → IscU with bound [2Fe-2S] cluster + 6 H+ + 2 IscS sulfur acceptor protein + Flavin adenine dinucleotide oxidized | cytoplasm | - | fig|85698.284.peg.3236 and fig|85698.284.peg.3235 | -
ISC [2Fe-2S] Synthesis II | IscU with bound [2Fe-2S] cluster + 2 IscS with bound sulfur + Flavin adenine dinucleotide reduced + 2 Fe2+ → 6 H+ + IscU with two bound [2Fe-2S] clusters + 2 IscS sulfur acceptor protein + Flavin adenine dinucleotide oxidized | cytoplasm | - | fig|85698.284.peg.3236 and fig|85698.284.peg.3235 | -
ISC [4Fe-4S] Reduction | 2 H+ + Flavin adenine dinucleotide reduced + IscU with two bound [2Fe-2S] clusters → IscU with bound [4Fe-4S] cluster + Flavin adenine dinucleotide oxidized | cytoplasm | - | fig|85698.284.peg.3235 | -
ISC [4Fe-4S] Transfer | 4 H+ + IscU with bound [4Fe-4S] cluster → IscU scaffold protein + [4Fe-4S] iron-sulfur cluster | cytoplasm | - | fig|85698.284.peg.3234 and fig|85698.284.peg.3235 | -
Lipoate synthase | Octanoate (protein bound) + H+ + Nicotinamide adenine dinucleotide + 2 S-Adenosyl-L-methionine + [4Fe-4S] iron-sulfur cluster → 2 L-Methionine + 2 5'-Deoxyadenosine + 2 Fe2+ + Lipoate (protein bound) + [2Fe-2S] iron-sulfur cluster + Nicotinamide adenine dinucleotide - reduced | cytoplasm | - | fig|85698.284.peg.213 | -
5'-deoxyadenosine nuclosidase | 5'-Deoxyadenosine + H2O → 5'-deoxyribose + Adenine | cytoplasm | - | - | -
Ferrochelatase | Protoporphyrin + Fe2+ → 2 H+ + Protoheme | cytoplasm | 4.99.1.1 | fig|85698.284.peg.4863 | -
Sirohydrochlorin ferrochelatase | Fe2+ + Sirohydrochlorin → 3 H+ + Siroheme | cytoplasm | 4.99.1.4 | fig|85698.284.peg.1221 | -
Iron-sulfur cluster repair | Fe2+ + [3Fe-4S] damaged iron-sulfur cluster → [4Fe-4S] iron-sulfur cluster | cytoplasm | - | - | -
Iron-sulfur cluster damage (peroxide, spontaneous) | 2 H+ + Hydrogen peroxide + 2 [4Fe-4S] iron-sulfur cluster → 2 Iron (Fe3+) + 2 H2O + 2 [3Fe-4S] damaged iron-sulfur cluster | cytoplasm | - | none (spontaneous) | -
Fe(III) reduction | Flavin adenine dinucleotide reduced + 2 Iron (Fe3+) → 2 H+ + 2 Fe2+ + Flavin adenine dinucleotide oxidized | cytoplasm | - | fig|85698.284.peg.1518 | -
Iron-sulfur cluster damage (nitrous oxide, spontaneous) | 2 H+ + 2 Nitric oxide + 2 [4Fe-4S] iron-sulfur cluster → Nitrous oxide + 2 Iron (Fe3+) + H2O + 2 [3Fe-4S] damaged iron-sulfur cluster | cytoplasm | - | none (spontaneous) | -
MoaD sulfuration (nadh, assumed) | IscS with bound sulfur + MoaD Protein with bound AMP + Nicotinamide adenine dinucleotide - reduced → Nicotinamide adenine dinucleotide + MoaD Protein with thiocarboxylate + AMP + IscS sulfur acceptor protein | cytoplasm | - | fig|85698.284.peg.1185 and fig|85698.284.peg.3236 | -
Molybdopterin synthase | Cyclic pyranopterin monophosphate + Copper + 2 MoaD Protein with thiocarboxylate → 5 H+ + Molybdopterin + 2 MoaD Protein with carboxylate | cytoplasm | - | fig|85698.284.peg.5115 | -
Molybdopterin synthase sulfurylase | H+ + ATP + MoaD Protein with carboxylate → MoaD Protein with bound AMP + Diphosphate | cytoplasm | - | fig|85698.284.peg.397 | -
Molybdopterin adenylyltransferase | H+ + Molybdopterin + ATP → Adenylated molybdopterin + Diphosphate | cytoplasm | 2.7.7.75 | fig|85698.284.peg.1264 | -
Bis-molybdenum cofactor synthase | Adenylated molybdopterin + Molybdenum cofactor → Bis-molybdenum cofactor + Copper + AMP | cytoplasm | - | fig|85698.284.peg.1182 | -
Bis-molybdopterin guanine dinucleotide synthase (single GDP) | H+ + Bis-molybdenum cofactor + GTP → Bis-molybdopterin mono-guanine dinucleotide + Diphosphate | cytoplasm | - | (fig|85698.284.peg.2662 and fig|85698.284.peg.1181) or fig|85698.284.peg.1181 | -
Bis-molybdopterin guanine dinucleotide synthase | H+ + Bis-molybdopterin mono-guanine dinucleotide + GTP → Bis-molybdopterin guanine dinucleotide + Diphosphate | cytoplasm | - | (fig|85698.284.peg.2662 and fig|85698.284.peg.1181) or fig|85698.284.peg.1181 | -
Tungsten bispterin cofactor synthase | Tungsten binding cofactor + Adenylated molybdopterin → Tungsten bispterin cofactor + Copper + AMP | cytoplasm | - | fig|85698.284.peg.1182 | -
Tungsten bispterin guanine dinucleotide synthase (single GDP) | H+ + Tungsten bispterin cofactor + GTP → Diphosphate + Tungsten bispterin cofactor mono-guanine dinucleotide | cytoplasm | - | (fig|85698.284.peg.2662 and fig|85698.284.peg.1181) or fig|85698.284.peg.1181 | -
Tungsten bispterin guanine dinucleotide synthase | H+ + Tungsten bispterin cofactor mono-guanine dinucleotide + GTP → Tungsten bispterin cofactor guanine dinucleotide + Diphosphate | cytoplasm | - | (fig|85698.284.peg.2662 and fig|85698.284.peg.1181) or fig|85698.284.peg.1181 | -
Tungsten pterin cofactor synthase | 2 H+ + Adenylated molybdopterin + Tungstate → Tungsten binding cofactor + Copper + H2O + AMP | cytoplasm | - | fig|85698.284.peg.1182 | -
Molybdenum cofactor synthase | 2 H+ + Adenylated molybdopterin + Molybdate → Copper + H2O + AMP + Molybdenum cofactor | cytoplasm | - | fig|85698.284.peg.1182 | -
Molybdopterin guanine dinucleotide synthase | H+ + GTP + Molybdenum cofactor → Molybdopterin guanine dinucleotide + Diphosphate | cytoplasm | - | (fig|85698.284.peg.2662 and fig|85698.284.peg.1181) or fig|85698.284.peg.1181 | -
Molybdopterin cytidine dinucleotide synthase | H+ + CTP + Molybdenum cofactor → Diphosphate + Molybdopterin cytosine dinucleotide | cytoplasm | - | - | -
Pyridoxine 5'-phosphate synthase | Nicotinamide adenine dinucleotide + O-Phospho-4-hydroxy-L-threonine + 1-deoxy-D-xylulose 5-phosphate → H+ + Phosphate + Pyridoxine 5'-phosphate + 2 H2O + Nicotinamide adenine dinucleotide - reduced + CO2 | cytoplasm | - | fig|85698.284.peg.4333 and fig|85698.284.peg.4063 | -
Pyridoxine 5-phosphate phosphatase | Pyridoxine 5'-phosphate + H2O → Pyridoxine + Phosphate | cytoplasm | 3.1.3.74 | fig|85698.284.peg.323 | -
Pyridoxine kinase | Pyridoxine + ATP → H+ + ADP + Pyridoxine 5'-phosphate | cytoplasm | 2.7.1.35 | fig|85698.284.peg.3546 | -
Pyridoxine 5'-phosphate oxidase | O2 + Pyridoxine 5'-phosphate → Pyridoxal 5'-phosphate + Hydrogen peroxide | cytoplasm | 1.4.3.5 | fig|85698.284.peg.5121 | -
Pyridoxine 5'-phosphate oxidase (anaerboic | Nicotinamide adenine dinucleotide + Pyridoxine 5'-phosphate → Pyridoxal 5'-phosphate + H+ + Nicotinamide adenine dinucleotide - reduced | cytoplasm | - | - | -
GTP cyclohydrolase II (25drapp) | 3 H2O + GTP → 2 H+ + Diphosphate + Formate + 2,5-Diamino-6-(ribosylamino)-4-(3H)-pyrimidinone 5'-phosphate | cytoplasm | 3.5.4.25 | fig|85698.284.peg.842 | -
Diaminohydroxyphosphoribosylaminopryrimidine deaminase (25drapp) | H+ + H2O + 2,5-Diamino-6-(ribosylamino)-4-(3H)-pyrimidinone 5'-phosphate → 5-Amino-6-(5'-phosphoribosylamino)uracil + Ammonium | cytoplasm | 3.5.4.26 | fig|85698.284.peg.5412 | -
5-amino-6-(5-phosphoribosylamino)uracil reductase | H+ + 5-Amino-6-(5'-phosphoribosylamino)uracil + Nicotinamide adenine dinucleotide phosphate - reduced → Nicotinamide adenine dinucleotide phosphate + 5-Amino-6-(5'-phosphoribitylamino)uracil | cytoplasm | 1.1.1.193 | fig|85698.284.peg.5412 | -
Pyrimidine phosphatase | H2O + 5-Amino-6-(5'-phosphoribitylamino)uracil → Phosphate + 4-(1-D-Ribitylamino)-5-aminouracil | cytoplasm | 3.1.3.104, 3.1.3.- | - | -
4-amino-4-deoxychorismate synthase | Chorismate + L-Glutamine → L-Glutamate + 4-amino-4-deoxychorismate | cytoplasm | 2.6.1.85 | fig|85698.284.peg.5719 and (fig|85698.284.peg.5109 or fig|85698.284.peg.5109) | -
4-aminobenzoate synthase | 4-amino-4-deoxychorismate → H+ + Pyruvate + 4-Aminobenzoate | cytoplasm | 4.1.3.38 | fig|85698.284.peg.5110 | -
Dihydropteroate synthase | 6-hydroxymethyl-dihydropterin pyrophosphate + 4-Aminobenzoate → Diphosphate + Dihydropteroate | cytoplasm | 2.5.1.15 | fig|85698.284.peg.1378 | -
Dihydrofolate synthase | ATP + L-Glutamate + Dihydropteroate → H+ + ADP + Phosphate + 7,8-Dihydrofolate | cytoplasm | 6.3.2.12, 6.3.2.17 | fig|85698.284.peg.2057 | -
Dihydrofolate reductase | H+ + Nicotinamide adenine dinucleotide phosphate - reduced + 7,8-Dihydrofolate ⇌ 5,6,7,8-Tetrahydrofolate + Nicotinamide adenine dinucleotide phosphate | cytoplasm | 1.5.1.3 | fig|85698.284.peg.772 | -
P-aminobenzoyl-glutamate hydrolase | H2O + 4-aminobenzoyl-glutamate ⇌ L-Glutamate + 4-Aminobenzoate | cytoplasm | - | fig|85698.284.peg.4431 | -
Glutamyl-tRNA synthetase | ATP + L-Glutamate + TRNA (Glu) → L-Glutamyl-tRNA(Glu) + Diphosphate + AMP | cytoplasm | 6.1.1.17, 6.1.1.24 | fig|85698.284.peg.5440 | -
Glutamyl-tRNA reductase | H+ + L-Glutamyl-tRNA(Glu) + Nicotinamide adenine dinucleotide phosphate - reduced → L-Glutamate 1-semialdehyde + Nicotinamide adenine dinucleotide phosphate + TRNA (Glu) | cytoplasm | 1.2.1.70 | fig|85698.284.peg.438 | -
Glutamate-1-semialdehyde aminotransferase | L-Glutamate 1-semialdehyde ⇌ 5-Amino-4-oxopentanoate | cytoplasm | 5.4.3.8 | fig|85698.284.peg.5496 | -
Porphobilinogen synthase | 2 5-Amino-4-oxopentanoate → H+ + 2 H2O + Porphobilinogen | cytoplasm | 4.2.1.24 | fig|85698.284.peg.111 | -
Hydroxymethylbilane synthase | H2O + 4 Porphobilinogen → 4 Ammonium + Hydroxymethylbilane | cytoplasm | 2.5.1.61, 4.3.1.8 | fig|85698.284.peg.4297 | -
Uroporphyrinogen-III synthase | Hydroxymethylbilane → Uroporphyrinogen III + H2O | cytoplasm | 4.2.1.75 | - | -
Uroporphyrinogen decarboxylase (uroporphyrinogen III) | 4 H+ + Uroporphyrinogen III → Coproporphyrinogen III + 4 CO2 | cytoplasm | 4.1.1.37 | fig|85698.284.peg.1735 | -
Oxygen Independent coproporphyrinogen-III oxidase | 2 S-Adenosyl-L-methionine + Coproporphyrinogen III → 2 L-Methionine + 2 5'-Deoxyadenosine + Protoporphyrinogen IX + 2 CO2 | cytoplasm | 1.3.98.3, 1.3.99.22 | fig|85698.284.peg.1624 | -
Protoporphyrinogen oxidase (aerobic) | 1.5 O2 + Protoporphyrinogen IX → Protoporphyrin + 3 H2O | cytoplasm | 1.3.3.4 | fig|85698.284.peg.3383 | -
Protoporphyrinogen oxidase (anaerobic) | 3 Fumarate + Protoporphyrinogen IX → Protoporphyrin + 3 Succinate | cytoplasm | 1.3.3.4 | - | -
Coproporphyrinogen oxidase (O2 required) | 2 H+ + O2 + Coproporphyrinogen III → 2 H2O + Protoporphyrinogen IX + 2 CO2 | cytoplasm | 1.3.3.3 | fig|85698.284.peg.1475 | -
Uroporphyrinogen methyltransferase | 2 S-Adenosyl-L-methionine + Uroporphyrinogen III → H+ + Dihydrosirohydrochlorin + 2 S-Adenosyl-L-homocysteine | cytoplasm | 2.1.1.107 | fig|85698.284.peg.1221 or fig|85698.284.peg.4295 | -
Sirohydrochlorin dehydrogenase (NAD) | Nicotinamide adenine dinucleotide + Dihydrosirohydrochlorin → H+ + Sirohydrochlorin + Nicotinamide adenine dinucleotide - reduced | cytoplasm | 1.3.1.76 | fig|85698.284.peg.1221 | -
O-Phospho-4-hydroxy-L-threonine:2-oxoglutarate aminotransferase | 2-Oxo-3-hydroxy-4-phosphobutanoate + L-Glutamate ⇌ 2-Oxoglutarate + O-Phospho-4-hydroxy-L-threonine | cytoplasm | 2.6.1.52 | fig|85698.284.peg.4450 | -
Gamma-glutamylcysteine synthetase | L-Cysteine + ATP + L-Glutamate → H+ + ADP + Phosphate + Gamma-L-Glutamyl-L-cysteine | cytoplasm | 6.3.2.2 | fig|85698.284.peg.5637 | -
Glutathione synthetase | ATP + Glycine + Gamma-L-Glutamyl-L-cysteine → H+ + Reduced glutathione + ADP + Phosphate | cytoplasm | 6.3.2.3 | fig|85698.284.peg.1629 | -
FAD reductase | H+ + Nicotinamide adenine dinucleotide - reduced + Flavin adenine dinucleotide oxidized → Flavin adenine dinucleotide reduced + Nicotinamide adenine dinucleotide | cytoplasm | 1.5.1.37, 1.5.1.36, 1.5.1.45 | fig|85698.284.peg.1518 | -
GTP diphosphokinase | ATP + GTP → H+ + Guanosine 3'-diphosphate 5'-triphosphate + AMP | cytoplasm | 2.7.6.5 | fig|85698.284.peg.4627 | -
Guanosine-5'-triphosphate,3'-diphosphate diphosphatase | Guanosine 3'-diphosphate 5'-triphosphate + H2O → H+ + Phosphate + Guanosine 3',5'-bis(diphosphate) | cytoplasm | 3.6.1.40, 3.6.1.11 | fig|85698.284.peg.1381 or fig|85698.284.peg.1381 | -
Guanosine-3',5'-bis(diphosphate) 3'-diphosphatase | H2O + Guanosine 3',5'-bis(diphosphate) → GDP + Diphosphate | cytoplasm | 3.1.7.2 | fig|85698.284.peg.2275 | -
Guanosine 3'-diphosphate 5'-triphosphate 3'-diphosphatase | Guanosine 3'-diphosphate 5'-triphosphate + H2O → Diphosphate + GTP | cytoplasm | 3.1.7.2 | fig|85698.284.peg.2275 | -
NAD nucleosidase | Nicotinamide adenine dinucleotide + H2O → H+ + ADPribose + Nicotinamide | cytoplasm | 3.5.1.-, 3.2.2.5, 3.2.2.6 | fig|85698.284.peg.5580 | -
Nicotinamidase | Nicotinamide + H2O → Ammonium + Nicotinate | cytoplasm | 3.5.1.19 | fig|85698.284.peg.130 | -
Nicotinic acid mononucleotide pyrophosphorylase | ATP + H2O + 5-Phospho-alpha-D-ribose 1-diphosphate + Nicotinate → ADP + Phosphate + Diphosphate + Nicotinate D-ribonucleotide | cytoplasm | 6.3.4.21 | fig|85698.284.peg.4631 | -
Hydroxyethylthiazole kinase | ATP + 4-Methyl-5-(2-hydroxyethyl)-thiazole → H+ + ADP + 4-Methyl-5-(2-phosphoethyl)-thiazole | cytoplasm | 2.7.1.50 | fig|85698.284.peg.3196 | -
Acyl-carrier protein synthase | Apoprotein + Coenzyme A → H+ + Adenosine 3',5'-bisphosphate + Acyl carrier protein | cytoplasm | 2.7.8.7 | fig|85698.284.peg.4062 | -
Aspartate 1-decarboxylase | H+ + L-Aspartate → Beta-Alanine + CO2 | cytoplasm | 4.1.1.15, 4.1.1.11 | fig|85698.284.peg.1517 | -
Pantothenate synthase | Beta-Alanine + ATP + (R)-Pantoate → H+ + (R)-Pantothenate + Diphosphate + AMP | cytoplasm | 6.3.2.1 | fig|85698.284.peg.5548 | -
Pantothenate kinase | (R)-Pantothenate + ATP → H+ + ADP + D-4'-Phosphopantothenate | cytoplasm | 2.7.1.33 | fig|85698.284.peg.200 | -
Phosphopantothenate-cysteine ligase | CTP + L-Cysteine + D-4'-Phosphopantothenate → H+ + Diphosphate + CMP + N-((R)-4-Phosphopantothenoyl)-L-cysteine | cytoplasm | 6.3.2.5 | fig|85698.284.peg.3299 | -
Phosphopantothenoylcysteine decarboxylase | H+ + N-((R)-4-Phosphopantothenoyl)-L-cysteine → Pantetheine 4'-phosphate + CO2 | cytoplasm | 4.1.1.36 | fig|85698.284.peg.3299 | -
Pantetheine-phosphate adenylyltransferase | H+ + Pantetheine 4'-phosphate + ATP → Diphosphate + Dephospho-CoA | cytoplasm | 2.7.7.3 | fig|85698.284.peg.831 | -
Dephospho-CoA kinase | ATP + Dephospho-CoA → H+ + ADP + Coenzyme A | cytoplasm | 2.7.1.24 | fig|85698.284.peg.5544 | -
NAD synthase (nh3) | Ammonium + ATP + Deamino-NAD+ → H+ + Nicotinamide adenine dinucleotide + Diphosphate + AMP | cytoplasm | 6.3.5.1, 6.3.1.5 | fig|85698.284.peg.1937 | -
1-Deoxy-D-xylulose kinase | 1-deoxy-D-xylulose + ATP → H+ + ADP + 1-deoxy-D-xylulose 5-phosphate | cytoplasm | 2.7.1 | fig|85698.284.peg.5552 | -
3-methyl-2-oxobutanoate hydroxymethyltransferase | 3-Methyl-2-oxobutanoate + 5,10-Methylenetetrahydrofolate + H2O → 5,6,7,8-Tetrahydrofolate + 2-Dehydropantoate | cytoplasm | 2.1.2.11 | fig|85698.284.peg.5817 | -
2-dehydropantoate 2-reductase | H+ + 2-Dehydropantoate + Nicotinamide adenine dinucleotide phosphate - reduced → Nicotinamide adenine dinucleotide phosphate + (R)-Pantoate | cytoplasm | 1.1.1.169 | - | -
Thiamine kinase | ATP + Thiamin → H+ + ADP + Thiamin monophosphate | cytoplasm | 2.7.1.89 | fig|85698.284.peg.5494 or fig|85698.284.peg.272 | -
(L-seryl)adenylate synthase | H+ + L-Serine + ATP ⇌ Diphosphate + L-seryl-AMP | cytoplasm | - | fig|85698.284.peg.3526 | -
Chorismate pyruvate lyase | Chorismate → 4-Hydroxybenzoate + Pyruvate | cytoplasm | 4.1.3.40 | fig|85698.284.peg.1967 | -
Biotin sulfoxide reductase | H+ + Nicotinamide adenine dinucleotide phosphate - reduced + D-biotin d-sulfoxide → Nicotinamide adenine dinucleotide phosphate + H2O + Biotin | cytoplasm | 1.-.-.- | fig|85698.284.peg.964 | -
Biotin sulfoxide reductase | H+ + Nicotinamide adenine dinucleotide - reduced + D-biotin d-sulfoxide → Nicotinamide adenine dinucleotide + H2O + Biotin | cytoplasm | - | fig|85698.284.peg.1815 | -
GTP cyclohydrolase I | H2O + GTP → H+ + 2-Amino-4-hydroxy-6-(erythro-1,2,3-trihydroxypropyl)dihydropteridine triphosphate + Formate | cytoplasm | 3.5.4.16 | fig|85698.284.peg.4342 or fig|85698.284.peg.4342 or fig|85698.284.peg.2716 | -
Dihydroneopterin triphosphate pyrophosphatase | H2O + 2-Amino-4-hydroxy-6-(erythro-1,2,3-trihydroxypropyl)dihydropteridine triphosphate → H+ + Dihydroneopterin monophosphate + Diphosphate | cytoplasm | 3.6.1.67 | fig|85698.284.peg.5529 | -
Dihydroneopterin monophosphate dephosphorylase | Dihydroneopterin monophosphate + H2O → Phosphate + Dihydroneopterin | cytoplasm | 3.6.1.- | - | -
Dihydroneopterin epimerase | Dihydroneopterin ⇌ Dihydromonapterin | cytoplasm | - | fig|85698.284.peg.5707 | -
Dihydroneopterin aldolase reversible | Dihydroneopterin ⇌ 6-hydroxymethyl dihydropterin + Glycolaldehyde | cytoplasm | 4.1.2.25 | fig|85698.284.peg.5707 | -
6-hydroxymethyl-dihydropterin pyrophosphokinase | ATP + 6-hydroxymethyl dihydropterin → H+ + 6-hydroxymethyl-dihydropterin pyrophosphate + AMP | cytoplasm | 2.7.6.3 | fig|85698.284.peg.5153 | -
6-carboxy-5,6,7,8-tetrahydropterin synthase | H2O + 2-Amino-4-hydroxy-6-(erythro-1,2,3-trihydroxypropyl)dihydropteridine triphosphate → H+ + Inorganic triphosphate + 6-carboxy-5,6,7,8-tetrahydropterin + Acetaldehyde | cytoplasm | 4.1.2.50 | fig|85698.284.peg.2745 | -
Cob(I)alamin adenosyltransferase | H+ + Cob(I)alamin + ATP ⇌ Adenosylcobalamin + Inorganic triphosphate | cytoplasm | 2.5.1.17 | fig|85698.284.peg.214 | -
Cobinamide adenyltransferase | H+ + ATP + Cobinamide ⇌ Inorganic triphosphate + Adenosyl cobinamide | cytoplasm | 2.5.1.17 | fig|85698.284.peg.214 | -
Adenosyl cobinamide kinase | ATP + Adenosyl cobinamide → H+ + ADP + Adenosyl cobinamide phosphate | cytoplasm | 2.7.1.156 | fig|85698.284.peg.123 | -
L-aspartate oxidase | L-Aspartate + Ubiquinone-8 → H+ + Ubiquinol-8 + Iminoaspartate | cytoplasm | - | fig|85698.284.peg.5825 or fig|85698.284.peg.5825 | -
Quinolinate synthase | Dihydroxyacetone phosphate + Iminoaspartate → Quinolinate + Phosphate + 2 H2O | cytoplasm | 2.5.1.72 | fig|85698.284.peg.5824 | -
Nicotinate-nucleotide diphosphorylase (carboxylating) | 2 H+ + Quinolinate + 5-Phospho-alpha-D-ribose 1-diphosphate → Diphosphate + Nicotinate D-ribonucleotide + CO2 | cytoplasm | 2.4.2.19 | fig|85698.284.peg.5353 | -
L-aspartate oxidase | L-Aspartate + Fumarate → H+ + Iminoaspartate + Succinate | cytoplasm | 1.5.99 | fig|85698.284.peg.5825 or fig|85698.284.peg.5825 | -
L-aspartate oxidase | L-Aspartate + O2 → H+ + Hydrogen peroxide + Iminoaspartate | cytoplasm | 1.4.3.16 | fig|85698.284.peg.5825 or fig|85698.284.peg.5825 | -
GDP diphosphokinase | ATP + GDP → H+ + Guanosine 3',5'-bis(diphosphate) + AMP | cytoplasm | 2.7.6.5 | fig|85698.284.peg.4627 | -
NADP phosphatase | Nicotinamide adenine dinucleotide phosphate + H2O → Nicotinamide adenine dinucleotide + Phosphate | cytoplasm | 3.1.3.2, 3.1.3.-, 3.1.3.1 | fig|85698.284.peg.3865 | -
Erythrose 4-phosphate dehydrogenase | Nicotinamide adenine dinucleotide + D-Erythrose 4-phosphate + H2O ⇌ 2 H+ + Nicotinamide adenine dinucleotide - reduced + 4-Phospho-D-erythronate | cytoplasm | 1.2.1.72 | fig|85698.284.peg.1245 | -
Erythronate 4-phosphate (4per) dehydrogenase | Nicotinamide adenine dinucleotide + 4-Phospho-D-erythronate ⇌ H+ + 2-Oxo-3-hydroxy-4-phosphobutanoate + Nicotinamide adenine dinucleotide - reduced | cytoplasm | 1.1.1.290 | fig|85698.284.peg.5709 or fig|85698.284.peg.5630 or fig|85698.284.peg.5612 or fig|85698.284.peg.5294 or fig|85698.284.peg.1789 or fig|85698.284.peg.2403 or fig|85698.284.peg.3034 or fig|85698.284.peg.3367 or fig|85698.284.peg.3426 | -
4-amino-2-methyl-5-phosphomethylpyrimidine synthetase | Nicotinamide adenine dinucleotide + 5-amino-1-(5-phospho-D-ribosyl)imidazole + H2O → 3 H+ + 4-Amino-2-methyl-5-phosphomethylpyrimidine + Nicotinamide adenine dinucleotide - reduced + 2 Formate | cytoplasm | - | fig|85698.284.peg.401 | -
FAD reductase | H+ + Nicotinamide adenine dinucleotide phosphate - reduced + Flavin adenine dinucleotide oxidized → Flavin adenine dinucleotide reduced + Nicotinamide adenine dinucleotide phosphate | cytoplasm | 1.5.1.45, 1.5.1.30 | fig|85698.284.peg.1319 | -
Glutathione hydralase (periplasmic) | H2O + Reduced glutathione → Cys Gly + L-Glutamate | periplasm | 3.4.19.13 | fig|85698.284.peg.5138 | -
S-adenosylmethione:2-demthylmenaquinole methyltransferase (menaquinone 8) | S-Adenosyl-L-methionine + 2-Demethylmenaquinol 8 → H+ + S-Adenosyl-L-homocysteine + Menaquinol 8 | cytoplasm | 2.1.1.163 | fig|85698.284.peg.5603 | -
Malonyl-CoA methyltransferase | S-Adenosyl-L-methionine + Malonyl CoA → Malonyl-CoA methyl ester + S-Adenosyl-L-homocysteine | cytoplasm | - | fig|85698.284.peg.4048 | -
3-Oxo-glutaryl-[ACP] methyl ester synthase | H+ + Malonyl-CoA methyl ester + Malonyl-[acyl-carrier protein] → 3-Oxo-glutaryl-[acyl-carrier protein] methyl ester + Coenzyme A + CO2 | cytoplasm | - | fig|85698.284.peg.4609 | -
3-Oxo-glutaryl-[ACP] methyl ester reductase | H+ + 3-Oxo-glutaryl-[acyl-carrier protein] methyl ester + Nicotinamide adenine dinucleotide phosphate - reduced → 3-Hydroxyglutaryl-[acyl-carrier protein] methyl ester + Nicotinamide adenine dinucleotide phosphate | cytoplasm | - | fig|85698.284.peg.4607 | -
3-Oxo-glutaryl-[ACP] methyl ester dehydratase | 3-Hydroxyglutaryl-[acyl-carrier protein] methyl ester → Enoylglutaryl-[acyl-carrier protein] methyl ester + H2O | cytoplasm | 4.2.1.59 | fig|85698.284.peg.1704 or fig|85698.284.peg.2077 | -
Enoylglutaryl-[ACP] methyl ester reductase | H+ + Enoylglutaryl-[acyl-carrier protein] methyl ester + Nicotinamide adenine dinucleotide phosphate - reduced → Glutaryl-[acyl-carrier protein] methyl ester + Nicotinamide adenine dinucleotide phosphate | cytoplasm | 1.3.1.10 | fig|85698.284.peg.1249 | -
3-Oxo-pimeloyl-[ACP] methyl ester synthase | H+ + Glutaryl-[acyl-carrier protein] methyl ester + Malonyl-[acyl-carrier protein] → 3-Oxo-pimeloyl-[acyl-carrier protein] methyl ester + CO2 + Acyl carrier protein | cytoplasm | - | fig|85698.284.peg.4605 | -
3-Oxo-pimeloyl-[ACP] methyl ester reductase | H+ + 3-Oxo-pimeloyl-[acyl-carrier protein] methyl ester + Nicotinamide adenine dinucleotide phosphate - reduced → 3-Hydroxypimeloyl-[acyl-carrier protein] methyl ester + Nicotinamide adenine dinucleotide phosphate | cytoplasm | - | fig|85698.284.peg.4607 | -
3-Oxo-pimeloyl-[ACP] methyl ester dehydratase | 3-Hydroxypimeloyl-[acyl-carrier protein] methyl ester → Enoylpimeloyl-[acyl-carrier protein] methyl ester + H2O | cytoplasm | 4.2.1.59 | fig|85698.284.peg.1704 or fig|85698.284.peg.2077 | -
Enoylpimeloyl-[ACP] methyl ester reductase | H+ + Enoylpimeloyl-[acyl-carrier protein] methyl ester + Nicotinamide adenine dinucleotide phosphate - reduced → Pimeloyl-[acyl-carrier protein] methyl ester + Nicotinamide adenine dinucleotide phosphate | cytoplasm | 1.3.1.10 | fig|85698.284.peg.1249 | -
Pimeloyl-[ACP] methyl ester esterase | Pimeloyl-[acyl-carrier protein] methyl ester + H2O → Pimeloyl-[acyl-carrier protein] + Methanol | cytoplasm | 3.1.1.85 | fig|85698.284.peg.4047 | -
7-cyano-7-carbaguanine synthase | Ammonium + ATP + 7-deaza-7-carboxyguanine → 7-cyano-7-carbaguanine + H+ + ADP + Phosphate + H2O | cytoplasm | 6.3.4.20 | fig|85698.284.peg.484 | -
7-cyano-7-deazaguanine reductase | 7-cyano-7-carbaguanine + 3 H+ + 2 Nicotinamide adenine dinucleotide phosphate - reduced → 7-aminomethyl-7-deazaguanine + 2 Nicotinamide adenine dinucleotide phosphate | cytoplasm | 1.7.1.13 | fig|85698.284.peg.4054 | -
SUF [4Fe-4S] Transfer | 4 H+ + SufBCD with bound [4Fe-4S] cluster → SufBCD scaffold complex + [4Fe-4S] iron-sulfur cluster | cytoplasm | - | fig|85698.284.peg.3234 | -
Cyclic pyranopterin monophosphate synthase | H2O + GTP → Cyclic pyranopterin monophosphate + Diphosphate | cytoplasm | 4.1.99.18 | fig|85698.284.peg.2664 and fig|85698.284.peg.1186 | -
Lipoyl(octanoyl) transferase | H+ + Octanoyl-ACP (n-C8:0ACP) → Octanoate (protein bound) + Acyl carrier protein | cytoplasm | - | fig|85698.284.peg.210 | -
Lipoate-ATP adenylate transferase | ATP + Lipoate → Diphosphate + Lipoyl-AMP | cytoplasm | 6.3.1.20, 2.7.7.63 | fig|85698.284.peg.2117 | -
2-succinyl-6-hydroxy-2,4-cyclohexadiene 1-carboxylate synthase | 2-succinyl-5-enolpyruvyl-6-hydroxy-3-cyclohexene-1-carboxylate → 2-Succinyl-6-hydroxy-2,4-cyclohexadiene-1-carboxylate + Pyruvate | cytoplasm | 4.2.99.20 | fig|85698.284.peg.4184 | -
O-succinylbenzoate-CoA synthase | 2-Succinyl-6-hydroxy-2,4-cyclohexadiene-1-carboxylate → O-Succinylbenzoate + H2O | cytoplasm | 4.2.1.113 | fig|85698.284.peg.2632 | -
1,4-dihydroxy-2-napthoyl-CoA synthase | H+ + O-Succinylbenzoyl-CoA → H2O + 1,4-dihydroxy-2-napthoyl-CoA | cytoplasm | - | fig|85698.284.peg.1773 | -
1,4-dihydroxy-2-napthoyl-CoA thioesterase | H2O + 1,4-dihydroxy-2-napthoyl-CoA → H+ + 1,4-Dihydroxy-2-naphthoate + Coenzyme A | cytoplasm | - | fig|85698.284.peg.5301 | -
Tyrosine lyase | L-Tyrosine + S-Adenosyl-L-methionine + Nicotinamide adenine dinucleotide phosphate - reduced → H+ + P-Cresol + L-Methionine + 5'-Deoxyadenosine + Nicotinamide adenine dinucleotide phosphate + Dehydroglycine | cytoplasm | 4.1.99.19 | fig|85698.284.peg.5594 | -
4-Hydroxy-L-threonine kinase | ATP + 4-Hydroxy-L-threonine → H+ + ADP + O-Phospho-4-hydroxy-L-threonine | cytoplasm | 2.7.1 | - | -

Subsystem: Cofactor and Prosthetic Group Biosynthesis